# Biosynthesis of secondary metabolites - Candidatus Chromulinivorax destructor
KEGG pathway cdes01110
Organism: Candidatus Chromulinivorax destructor (Prokaryotes > Bacteria > Bacteria incertae sedis > Chromulinivorax)
Projected from a reference pathway through KEGG orthologs, so not all of it need apply to this organism.
Only part of this genome's gene assignments is listed here.
Class: Pathway map

Reactions:
- Glycine <=> L-Serine. 5,10-Methylenetetrahydrofolate + Glycine + H2O <=> Tetrahydrofolate + L-Serine (R00945, EC 2.1.2.1). Catalysed by glycine hydroxymethyltransferase: glyA (C0J27_03190).
- trans,trans-Farnesyl diphosphate <=> di-trans,poly-cis-Undecaprenyl diphosphate. trans,trans-Farnesyl diphosphate + 8 Isopentenyl diphosphate <=> di-trans,poly-cis-Undecaprenyl diphosphate + 8 Diphosphate (R06447, EC 2.5.1.31). Catalysed by undecaprenyl diphosphate synthase: uppS (C0J27_02245).
- cis-beta-D-Glucosyl-2-hydroxycinnamate <=> cis-2-Hydroxycinnamate. cis-beta-D-Glucosyl-2-hydroxycinnamate + H2O <=> cis-2-Hydroxycinnamate + D-Glucose (R04998, EC 3.2.1.21). Catalysed by beta-glucosidase: C0J27_00930.
- Dimethylallyl diphosphate <=> tRNA containing 6-isopentenyladenosine. Dimethylallyl diphosphate + tRNA adenine <=> Diphosphate + tRNA containing 6-isopentenyladenosine (R01122, EC 2.5.1.75). Catalysed by tRNA dimethylallyltransferase: miaA (C0J27_00195).
- ADP <=> ATP. ATP + NDP <=> ADP + Nucleoside triphosphate (R00331, EC 2.7.4.6). Catalysed by nucleoside-diphosphate kinase: C0J27_03240.
- D-Glyceraldehyde 3-phosphate <=> Glycerone phosphate (R01015, EC 5.3.1.1). Catalysed by triosephosphate isomerase (TIM): C0J27_03710.
- 1D-myo-Inositol 3-phosphate <=> myo-Inositol. 1D-myo-Inositol 3-phosphate + H2O <=> myo-Inositol + Orthophosphate (R01187, EC 3.1.3.25). Catalysed by myo-inositol-1(or 4)-monophosphatase: C0J27_05000.
- Prunasin <=> Mandelonitrile. Prunasin + H2O <=> Mandelonitrile + D-Glucose (R02558, EC 3.2.1.21). Catalysed by beta-glucosidase: C0J27_00930.
- Prunasin <=> Amygdalin. Prunasin + D-Glucose <=> Amygdalin + H2O (R02985, EC 3.2.1.21). Catalysed by beta-glucosidase: C0J27_00930.
